One subsystem of ecKmarx (ecModels, model), a genome-scale metabolic model of an organism that the file does not name: 26 reactions and 7 genes.

reaction | equation | compartment | EC | gene rule | PMID
GTP 8,9-hydrolase | GTP + H2O → formamidopyrimidine nucleoside triphosphate + H+ | cytoplasm | 3.5.4.16 | FOL2 [KLMA_10488] | -
formamidopyrimidine nucleoside triphosphate amidohydrolase | formamidopyrimidine nucleoside triphosphate + H2O → 2,5-diaminopyrimidine nucleoside triphosphate + formate + H+ | cytoplasm | 3.5.4.16 | FOL2 [KLMA_10488] | -
2,5-Diaminopyrimidine nucleoside triphosphate mutase | 2,5-diaminopyrimidine nucleoside triphosphate → 2,5-diamino-6-(5-triphosphoryl-3,4-trihydroxy-2-oxopentyl)-amino-4-oxopyrimidine | cytoplasm | 3.5.4.16 | FOL2 [KLMA_10488] | -
2-Amino-4-hydroxy-6-(erythro-1,2,3-trihydroxypropyl) dihydropteridine triphosphate hydrolase | 2,5-diamino-6-(5-triphosphoryl-3,4-trihydroxy-2-oxopentyl)-amino-4-oxopyrimidine → 7,8-dihydroneopterin 3-triphosphate + H2O | cytoplasm | 3.5.4.16 | FOL2 [KLMA_10488] | -
2-Amino-4-hydroxy-6-(erythro-1,2,3-trihydroxypropyl) dihydropteridine triphosphate phosphohydrolase (alkaline optimum) (No1) | 7,8-dihydroneopterin 3-triphosphate + 3 H2O + 1.2346e-07 prot_W0TFS9 → 7,8-dihydroneopterin + 2 H+ + 3 phosphate | cytoplasm | - | PHO8 [KLMA_70377] | -
2-amino-4-hydroxy-6-(D-erythro-1,2,3-trihydroxypropyl)-7,8-dihydropteridine glycolaldehyde-lyase | 7,8-dihydroneopterin → 2-amino-6-(hydroxymethyl)-7,8-dihydropteridin-4-ol + glycolaldehyde | cytoplasm | 4.1.2.25 | FOL1 [KLMA_10126] | -
2-amino-4-hydroxy-6-hydroxymethyl-7,8-dihydropteridine:4-aminobenzoate 2-amino-4-hydroxydihydropteridine-6-methenyltransferase | 2-amino-6-(hydroxymethyl)-7,8-dihydropteridin-4-ol + 4-aminobenzoate → 7,8-dihydropteroate + H2O | cytoplasm | 2.5.1.15 | FOL1 [KLMA_10126] | -
7,8-dihydropteroate:L-glutamate ligase (ADP-forming) (arm) | 7,8-dihydropteroate + ATP + L-glutamate → pmet_r_0991 | cytoplasm | - | FOL3 [KLMA_30111] or MET7 [KLMA_20202] | -
7,8-dihydropteroate:L-glutamate ligase (ADP-forming) (No1) | 0.022878 prot_W0T9D6 + pmet_r_0991 → ADP + dihydrofolic acid + H+ + phosphate | cytoplasm | - | FOL3 [KLMA_30111] | -
7,8-dihydropteroate:L-glutamate ligase (ADP-forming) (No2) | 0.00013889 prot_W0T5F5 + pmet_r_0991 → ADP + dihydrofolic acid + H+ + phosphate | cytoplasm | - | MET7 [KLMA_20202] | -
ATP:2-amino-4-hydroxy-6-hydroxymethyl-7,8-dihydropteridine 6'-pyrophosphotransferase | 2-amino-6-(hydroxymethyl)-7,8-dihydropteridin-4-ol + ATP → (2-amino-4-hydroxy-7,8-dihydropteridin-6-yl)methyl trihydrogen diphosphate + AMP + H+ | cytoplasm | 2.7.6.3 | FOL1 [KLMA_10126] | -
2-amino-4-hydroxy-6-hydroxymethyl-7,8-dihydropteridine-diphosphate:4-aminobenzoate 2-amino-4-hydroxydihydropteridine-6-methenyltransferase | (2-amino-4-hydroxy-7,8-dihydropteridin-6-yl)methyl trihydrogen diphosphate + 4-aminobenzoate → 7,8-dihydropteroate + diphosphate | cytoplasm | 2.5.1.15 | FOL1 [KLMA_10126] | -
chorismate:L-glutamine aminotransferase | chorismate + L-glutamine → 4-amino-4-deoxychorismate + H+ + L-glutamate | cytoplasm | 2.6.1.85 | ABZ1 [KLMA_70193] | -
4-amino-4-deoxychorismate pyruvate-lyase | 4-amino-4-deoxychorismate → 4-aminobenzoate + pyruvate | cytoplasm | 4.1.3.38 | ABZ2 [KLMA_10481] | -
Tetrahydrofolate:L-glutamate gamma-ligase (ADP-forming) (arm) | ATP + L-glutamate + THF → pmet_r_0989 | cytoplasm | - | FOL3 [KLMA_30111] or MET7 [KLMA_20202] | -
Tetrahydrofolate:L-glutamate gamma-ligase (ADP-forming) (No1) | pmet_r_0989 + 0.022878 prot_W0T9D6 → 5,6,7,8-tetrahydrofolyl-L-glutamic acid + ADP + phosphate | cytoplasm | - | FOL3 [KLMA_30111] | -
Tetrahydrofolate:L-glutamate gamma-ligase (ADP-forming) (reversible) (arm) | 5,6,7,8-tetrahydrofolyl-L-glutamic acid + ADP + phosphate → pmet_r_0989_REV | cytoplasm | - | FOL3 [KLMA_30111] or MET7 [KLMA_20202] | -
Tetrahydrofolate:L-glutamate gamma-ligase (ADP-forming) (reversible) (No1) | 0.022878 prot_W0T9D6 + pmet_r_0989_REV → ATP + L-glutamate + THF | cytoplasm | - | FOL3 [KLMA_30111] | -
ATP[c]+L-glutamate[c]+THF[c]<=>ADP[c]+phosphate[c]+tetrahydrofolyl-[Glu](n)[c] (arm) | ATP + L-glutamate + THF → pmet_r_1001 | cytoplasm | - | FOL3 [KLMA_30111] or MET7 [KLMA_20202] | -
ATP[c]+L-glutamate[c]+THF[c]<=>ADP[c]+phosphate[c]+tetrahydrofolyl-[Glu](n)[c] (No1) | 0.022878 prot_W0T9D6 + pmet_r_1001 → ADP + phosphate + tetrahydrofolyl-[Glu](n) | cytoplasm | - | FOL3 [KLMA_30111] | -
ATP[c]+L-glutamate[c]+THF[c]<=>ADP[c]+phosphate[c]+tetrahydrofolyl-[Glu](n)[c] (reversible) (arm) | ADP + phosphate + tetrahydrofolyl-[Glu](n) → pmet_r_1001_REV | cytoplasm | - | FOL3 [KLMA_30111] or MET7 [KLMA_20202] | -
ATP[c]+L-glutamate[c]+THF[c]<=>ADP[c]+phosphate[c]+tetrahydrofolyl-[Glu](n)[c] (reversible) (No1) | 0.022878 prot_W0T9D6 + pmet_r_1001_REV → ATP + L-glutamate + THF | cytoplasm | - | FOL3 [KLMA_30111] | -
ATP[c]+L-glutamate[c]+THF[c]<=>ADP[c]+phosphate[c]+tetrahydrofolyl-[Glu](n)[c] (reversible) (No2) | 0.00013889 prot_W0T5F5 + pmet_r_1001_REV → ATP + L-glutamate + THF | cytoplasm | - | MET7 [KLMA_20202] | -
ATP[c]+L-glutamate[c]+THF[c]<=>ADP[c]+phosphate[c]+tetrahydrofolyl-[Glu](n)[c] (No2) | 0.00013889 prot_W0T5F5 + pmet_r_1001 → ADP + phosphate + tetrahydrofolyl-[Glu](n) | cytoplasm | - | MET7 [KLMA_20202] | -
Tetrahydrofolate:L-glutamate gamma-ligase (ADP-forming) (reversible) (No2) | 0.00013889 prot_W0T5F5 + pmet_r_0989_REV → ATP + L-glutamate + THF | cytoplasm | - | MET7 [KLMA_20202] | -
Tetrahydrofolate:L-glutamate gamma-ligase (ADP-forming) (No2) | pmet_r_0989 + 0.00013889 prot_W0T5F5 → 5,6,7,8-tetrahydrofolyl-L-glutamic acid + ADP + phosphate | cytoplasm | - | MET7 [KLMA_20202] | -

Subsystem: Folate biosynthesis